One subsystem of 568814.3 (emmamglass/PATHGENN), a genome-scale metabolic model of Streptococcus suis BM407: 14 reactions and 19 genes.
The model file names no subsystems; reactions are grouped by the subsystem or pathway that their identifiers have in BiGG, VMH, KEGG or MetaCyc, so a group may be only a fragment of its pathway.
Gene identifiers with a prefix, such as ssb:SSUBM407_0152, appear to be sequence matches in KEGG and can belong to other species.

- 1-Pyrroline-5-carboxylate + 2 H2O + NAD <-> NADH + L-Glutamate + H+ in the cytosol. (S)-1-Pyrroline-5-Carboxylate:Nad+ Oxidoreductase (EC 1.5.1.12), no gene assigned.
- ATP + NH3 + L-Glutamate -> ADP + Phosphate + L-Glutamine + H+ in the cytosol. Glutamate-Ammonia Ligase (EC 6.3.1.2), encoded by ssb:SSUBM407_0152.
- H2O + L-Glutamine -> NH3 + L-Glutamate in the cytosol. GLUN (EC 3.5.1.2, 3.5.1.38, 6.3.5.4), encoded by ssu:SSU05_0792 or ttk:TST_1061 or ssb:SSUBM407_1096 or haxi:HAALTHF_04080n.
- H2O + NADP + L-Glutamate <-> NADPH + NH3 + 2-Oxoglutarate + H+ in the cytosol. Glutamate Dehydrogenase 2 (EC 1.4.1.3, 1.4.1.4), encoded by ssb:SSUBM407_0225 or str:Sterm_0793.
- 2-Oxoglutarate + L-Alanine <-> Pyruvate + L-Glutamate in the cytosol. ALT (EC 2.6.1.2), encoded by ssb:SSUBM407_0308.
- L-Glutamine + D-fructose-6-phosphate <-> L-Glutamate + D-Glucosamine phosphate in the cytosol. Glucosamine--Fructose-6-Phosphate Aminotransferase (Isomerizing) (EC 2.6.1.16), encoded by pbj:VN24_15070 or ssb:SSUBM407_1314.
- NADP + 2 L-Glutamate <-> NADPH + 2-Oxoglutarate + L-Glutamine + H+ in the cytosol. GOGAT (EC 1.4.1.13), encoded by str:Sterm_0793.
- 2-Oxoglutarate + L-Aspartate <-> L-Glutamate + Oxaloacetate in the cytosol. 2-oxoglutarate-glutamate aminotransferase (EC 2.6.1.1), encoded by taa:NMY3_02534.
- H2O + ATP + L-Aspartate + L-Glutamine -> PPi + AMP + L-Glutamate + 2 H+ + L-Asparagine in the cytosol. AS (EC 6.3.5.4), encoded by ccro:CMC5_017220.
- L-Asparagine + H2O -> L-Aspartate + NH3 in the cytosol. ASNN (EC 3.5.1.1, 3.5.1.38), encoded by lec:LGMK_02530 or ssb:SSUBM407_0305.
- ATP + NH3 + L-Aspartate -> PPi + AMP + 2 H+ + L-Asparagine in the cytosol. L-Aspartate:ammonia ligase (AMP-forming) (EC 6.3.1.1, 6.3.5.4), encoded by ssb:SSUBM407_0408.
- 2-Oxo acid + L-Asparagine <-> 2-Oxosuccinamate + L-Amino acid in the cytosol. L-Asparagine:2-oxo-acid aminotransferase (EC 2.6.1.14), encoded by ssb:SSUBM407_1252.
- ATP + L-Aspartate + Citrulline -> PPi + AMP + 2 H+ + L-Argininosuccinate in the cytosol. ARGSS (EC 6.3.4.5), encoded by ssb:SSUBM407_1878.
- L-Argininosuccinate <-> L-Arginine + Fumarate in the cytosol. 2-(Nomega-L-arginino)succinate arginine-lyase (fumarate-forming) (EC 4.3.2.1), encoded by ssb:SSUBM407_1877 or dav:DESACE_00540.

Genes: lec:LGMK_02530, ssb:SSUBM407_0305, ssu:SSU05_0792, ttk:TST_1061, ssb:SSUBM407_1096, haxi:HAALTHF_04080n, ssb:SSUBM407_0152, ssb:SSUBM407_0225, str:Sterm_0793, ssb:SSUBM407_0308, pbj:VN24_15070, ssb:SSUBM407_1314, ssb:SSUBM407_1877, dav:DESACE_00540, ssb:SSUBM407_1252, ssb:SSUBM407_0408, ccro:CMC5_017220, taa:NMY3_02534, ssb:SSUBM407_1878

Subsystem: Alanine, aspartate and glutamate metabolism